Transport, Outer Membrane Porin in an organism or community that the file does not name
Subsystem of ModelinRefCondition_dgdg183_6_9_12_c (bgoli/cbmpy-dev), a genome-scale metabolic model of an organism or community that the file does not name. It holds 44 reactions.
The model file names no subsystems; reactions are grouped by the subsystem or pathway that their identifiers have in BiGG, VMH, KEGG or MetaCyc, so a group may be only a fragment of its pathway.

1. calcium (Ca+2) transport via diffusion (extracellular to periplasm), EC 3.6.3.8
   Calcium [extracellular space] <-> Calcium [periplasm]

2. L-glutamate transport via diffusion (extracellular to periplasm)
   L-Glutamate [extracellular space] <-> L-Glutamate [periplasm]

3. Glycine transport via diffusion (extracellular to periplasm)
   Glycine [extracellular space] <-> Glycine [periplasm]

4. L-glutamine transport via diffusion (extracellular to periplasm)
   L-Glutamine [extracellular space] <-> L-Glutamine [periplasm]

5. iron (II) transport via diffusion (extracellular to periplasm)
   Fe2+ [extracellular space] <-> Fe2+ [periplasm]

6. molybdate transport via diffusion (extracellular to periplasm)
   Molybdate [extracellular space] <-> Molybdate [periplasm]

7. H2O transport via diffusion (extracellular to periplasm)
   H2O [extracellular space] <-> H2O [periplasm]

8. proton transport via diffusion (extracellular to periplasm)
   H+ [extracellular space] <-> H+ [periplasm]

9. Malate transport via diffusion (extracellular to periplasm)
   L-Malate [extracellular space] <-> L-Malate [periplasm]

10. pyruvate transport via diffusion (extracellular to periplasm)
   Pyruvate [extracellular space] <-> Pyruvate [periplasm]

11. alpha-ketoglutarate transport via diffusion (extracellular to periplasm)
   2-Oxoglutarate [extracellular space] <-> 2-Oxoglutarate [periplasm]

12. hydrogen transport
   H2 [extracellular space] <-> H2 [periplasm]

13. sucrose transport transport via diffusion (extracellular to periplasm)
   Sucrose [extracellular space] <-> Sucrose [periplasm]

14. glucose transport via diffusion (extracellular to periplasm)
   D-Glucose [extracellular space] <-> D-Glucose [periplasm]

15. L-leucine transport via diffusion (extracellular to periplasm)
   L-Leucine [extracellular space] <-> L-Leucine [periplasm]

16. copper (Cu+2) transport via diffusion (extracellular to periplasm)
   Cu2+ [extracellular space] <-> Cu2+ [periplasm]

17. L-alanine transport via diffusion (extracellular to periplasm)
   L-Alanine [extracellular space] <-> L-Alanine [periplasm]

18. ammonia transport via diffusion (extracellular to periplasm)
   Ammonium [extracellular space] <-> Ammonium [periplasm]

19. L-arginine transport via diffusion (extracellular to periplasm)
   L-Arginine [extracellular space] <-> L-Arginine [periplasm]

20. sulfate transport via diffusion (extracellular to periplasm)
   Sulfate [extracellular space] <-> Sulfate [periplasm]

21. spermidine transport via diffusion (extracellular to periplasm)
   Spermidine [extracellular space] <-> Spermidine [periplasm]

22. L-proline transport via diffusion (extracellular to periplasm)
   L-Proline [extracellular space] <-> L-Proline [periplasm]

23. putrescine transport via diffusion (extracellular to periplasm)
   Putrescine [extracellular space] <-> Putrescine [periplasm]

24. Ethanol transport via diffusion (extracellular to periplasm)
   Ethanol [extracellular space] <-> Ethanol [periplasm]

25. L-histidine transport via diffusion (extracellular to periplasm)
   L-Histidine [extracellular space] <-> L-Histidine [periplasm]

26. oxygen transport via diffusion (extracellular to periplasm)
   O2 [extracellular space] <-> O2 [periplasm]

27. iron (III) transport via diffusion (extracellular to periplasm)
   Fe3+ [extracellular space] <-> Fe3+ [periplasm]

28. acetate transport via diffusion (extracellular to periplasm)
   Acetate [extracellular space] <-> Acetate [periplasm]

29. Manganese (Mn+2) transport via diffusion (extracellular to periplasm)
   Mn2+ [extracellular space] <-> Mn2+ [periplasm]

30. sodium transport via diffusion (extracellular to periplasm)
   Sodium [extracellular space] <-> Sodium [periplasm]

31. L-lysine transport via diffusion (extracellular to periplasm)
   L-Lysine [extracellular space] <-> L-Lysine [periplasm]

32. Urea transport via diffusion (extracellular to periplasm)
   Urea [extracellular space] <-> Urea [periplasm]

33. nitrate transport via diffusion (extracellular to periplasm)
   Nitrate [extracellular space] <-> Nitrate [periplasm]

34. fumarate transport via diffusion (extracellular to periplasm)
   Fumarate [extracellular space] <-> Fumarate [periplasm]

35. D-fructose transport via diffusion (extracellular to periplasm)
   D-Fructose [extracellular space] <-> D-Fructose [periplasm]

36. cobalt (Co+2) transport via diffusion (extracellular to periplasm)
   Co2+ [extracellular space] <-> Co2+ [periplasm]

37. succinate transport via diffusion (extracellular to periplasm)
   Succinate [extracellular space] <-> Succinate [periplasm]

38. Cyanate transport via diffusion (extracellular to periplasm)
   Cyanate [extracellular space] <-> Cyanate [periplasm]

39. phosphate transport via diffusion (extracellular to periplasm)
   Phosphate [extracellular space] <-> Phosphate [periplasm]

40. citrate transport via diffusion (extracellular to periplasm)
   Citrate [extracellular space] <-> Citrate [periplasm]

41. L-serine transport via diffusion (extracellular to periplasm)
   L-Serine [extracellular space] <-> L-Serine [periplasm]

42. CO2 transport via diffusion (extracellular to periplasm)
   CO2 [extracellular space] <-> CO2 [periplasm]

43. zinc (Zn+2) transport via diffusion (extracellular to periplasm)
   Zinc [extracellular space] <-> Zinc [periplasm]

44. magnesium (Mg+2) transport via diffusion (extracellular to periplasm)
   magnesium [extracellular space] <-> magnesium [periplasm]